AGORA2 Escherichia coli E22: Vitamin B2 metabolism
Organism: Escherichia coli E22
15 reactions and 18 genes.

1. 3,4-Dihydroxy-2-butanone-4-phosphate synthase (DB4PS), EC 4.1.99.12
   D-ribulose 5-phosphate(2-) => 3,4-dihydroxy-2-butanone 4-phosphate + Formate + H+  (cytosol)
   Genes: (ECE22_RS04655 or WP_001176295.1) and ECE22_RS02220

2. riboflavin synthase (RBFSa), EC 2.5.1.9
   4-(1-D-Ribitylamino)-5-aminouracil + 3,4-dihydroxy-2-butanone 4-phosphate => 6,7-Dimethyl-8-(1-D-ribityl)lumazine + 2 H2O + phosphate  (cytosol)
   Genes: WP_001021161.1 or ECE22_RS18850

3. riboflavin synthase (RBFSb), EC 2.5.1.9
   2 6,7-Dimethyl-8-(1-D-ribityl)lumazine => 4-(1-D-Ribitylamino)-5-aminouracil + Riboflavin  (cytosol)
   Genes: ECE22_RS17615

4. CTP:riboflavin 5-phosphotransferase (RBF5PT)
   CTP + Riboflavin <=> CDP + FMN + H+  (cytosol)
   Genes: WP_001297158.1

5. Acid Phosphatase (FMN) (ACP1_FMN_), EC 3.1.3.2
   FMN + H2O => phosphate + Riboflavin  (cytosol)
   Genes: WP_000114234.1

6. Riboflavin Kinase (RBFK), EC 2.7.1.26
   ATP + Riboflavin => ADP + FMN + H+  (cytosol)
   Genes: ECE22_RS24320 and ECE22_RS24320

7. FMN Adenylyltransferase (FMNAT), EC 2.7.7.2
   ATP + FMN + H+ => FAD + Diphosphate  (cytosol)
   Genes: ECE22_RS24320 and ECE22_RS24320

8. FMN reductase (FMNRx), EC 1.5.1.29
   FMN + H+ + NADH => Reduced FMN + NAD+  (cytosol)
   Genes: WP_001028095.1 or ECE22_RS15815

9. Ferroxidase (FERO), EC 1.16.3.1
   4 Fe2+ + 4 H+ + O2 => 4 Fe3+ + 2 H2O  (cytosol)
   Genes: ECE22_RS14960

10. GTP cyclohydrolase II (GTPCII), EC 3.5.4.25
   GTP + 3 H2O => 2,5-Diamino-6-hydroxy-4-(5-phosphoribosylamino)-pyrimidine + Formate + 2 H+ + Diphosphate  (cytosol)
   Genes: WP_001176295.1 or ECE22_RS04655

11. diaminohydroxyphosphoribosylaminopyrimidine deaminase (DHPPDA), EC 3.5.4.26
   2,5-Diamino-6-hydroxy-4-(5-phosphoribosylamino)-pyrimidine + H2O + H+ => 5-Amino-6-(5-phosphoribosylamino)uracil + Ammonium  (cytosol)
   Genes: (ECE22_RS18845 and ECE22_RS18845) or (ECE22_RS09885 or WP_001295158.1)

12. 5-amino-6-(5-phosphoribosylamino)uracil reductase (APRAUR), EC 1.1.1.193
   5-Amino-6-(5-phosphoribosylamino)uracil + H+ + NADPH => 5-Amino-6-(5-phosphoribitylamino)uracil + NADP+  (cytosol)
   Genes: ECE22_RS18845 or ECE22_RS18845

13. pyrimidine phosphatase (PMDPHT), EC 3.1.3.-
   5-Amino-6-(5-phosphoribitylamino)uracil + H2O => 4-(1-D-Ribitylamino)-5-aminouracil + phosphate  (cytosol)

14. GTP diphosphokinase (GTPDPK), EC 2.7.6.5
   ATP + GTP => AMP + Guanosine 3-diphosphate 5-triphosphate + H+  (cytosol)
   Genes: ECE22_RS18515 or ECE22_RS11260

15. 5-Nucleotidase (dTMP) (NTD5_a), EC 3.1.3.35, 3.1.3.5, 3.1.3.89
   H2O + NMN => phosphate + N-Ribosylnicotinamide  (cytosol)
   Genes: ECE22_RS13385